Path2Models BMID000000141729: Glucosinolate biosynthesis
Organism: Lactobacillus sanfranciscensis (strain TMW 1.1304)
1 reaction.
The model assigns no subsystems; reactions are grouped by the KEGG pathway of their KEGG reaction, so a group may be only a fragment of its pathway. Arrows are two-way because the pipeline did not curate directions.

1. L-Valine:2-oxoglutarate aminotransferase, EC 2.6.1.42, 2.6.1.6
   3-methyl-2-oxobutanoate + L-glutamate <-> L-valine zwitterion + 2-oxoglutarate  (intracellular)